A KEGG organism pathway
Organism: Mannheimia haemolytica D174 (Prokaryotes > Bacteria > other Gammaproteobacteria > Mannheimia)
Derived from the reference map by orthology, which does not show that the pathway is active here.

[Reaction sequence 1]
Step 1: Acetyl-CoA + Oxaloacetate <=> Citrate. Citrate + CoA <=> Acetyl-CoA + H2O + Oxaloacetate (R00351, EC 2.3.3.1). Catalysed by citrate synthase: gltA (J451_01950).
Step 2: Citrate => Isocitrate. Citrate <=> cis-Aconitate + H2O (R01325, EC 4.2.1.3). Catalysed by aconitate hydratase 2 / 2-methylisocitrate dehydratase: J451_01960. Then: Isocitrate <=> cis-Aconitate + H2O (R01900, EC 4.2.1.3). Catalysed by aconitate hydratase 2 / 2-methylisocitrate dehydratase: J451_01960. Alternatively: Citrate <=> Isocitrate (R01324, EC 4.2.1.3). Catalysed by aconitate hydratase 2 / 2-methylisocitrate dehydratase: J451_01960.
Step 3: Isocitrate => 2-Oxoglutarate. Isocitrate + NADP+ <=> Oxalosuccinate + NADPH + H+ (R01899, EC 1.1.1.42). Catalysed by isocitrate dehydrogenase: J451_01955. Then: Oxalosuccinate <=> 2-Oxoglutarate + CO2 (R00268, EC 1.1.1.42). Catalysed by isocitrate dehydrogenase: J451_01955. Alternatively: Isocitrate + NADP+ <=> 2-Oxoglutarate + CO2 + NADPH + H+ (R00267, EC 1.1.1.42). Catalysed by isocitrate dehydrogenase: J451_01955.
Step 4: 2-Oxoglutarate + Enzyme N6-(lipoyl)lysine => [Dihydrolipoyllysine-residue succinyltransferase] S-succinyldihydrolipoyllysine. 2-Oxoglutarate + Thiamin diphosphate <=> 3-Carboxy-1-hydroxypropyl-ThPP + CO2 (R00621, EC 1.2.4.2). Catalysed by 2-oxoglutarate dehydrogenase E1 component: J451_01040. Then: 3-Carboxy-1-hydroxypropyl-ThPP + Enzyme N6-(lipoyl)lysine <=> [Dihydrolipoyllysine-residue succinyltransferase] S-succinyldihydrolipoyllysine + Thiamin diphosphate (R03316, EC 1.2.4.2). Catalysed by 2-oxoglutarate dehydrogenase E1 component: J451_01040. Alternatively: 2-Oxoglutarate + Enzyme N6-(lipoyl)lysine <=> [Dihydrolipoyllysine-residue succinyltransferase] S-succinyldihydrolipoyllysine + CO2 (R01700, EC 1.2.4.2). Catalysed by 2-oxoglutarate dehydrogenase E1 component: J451_01040.
Step 5: [Dihydrolipoyllysine-residue succinyltransferase] S-succinyldihydrolipoyllysine => Succinyl-CoA + Enzyme N6-(dihydrolipoyl)lysine. Succinyl-CoA + Enzyme N6-(dihydrolipoyl)lysine <=> CoA + [Dihydrolipoyllysine-residue succinyltransferase] S-succinyldihydrolipoyllysine (R02570, EC 2.3.1.61). Catalysed by 2-oxoglutarate dehydrogenase E2 component (dihydrolipoamide succinyltransferase): J451_01035.
Step 6: Enzyme N6-(dihydrolipoyl)lysine => Enzyme N6-(lipoyl)lysine. Enzyme N6-(dihydrolipoyl)lysine + NAD+ <=> Enzyme N6-(lipoyl)lysine + NADH + H+ (R07618, EC 1.8.1.4). Catalysed by dihydrolipoyl dehydrogenase: J451_00150.
Step 7: Succinyl-CoA <=> Succinate. ATP + Succinate + CoA <=> ADP + Orthophosphate + Succinyl-CoA (R00405, EC 6.2.1.5). Catalysed by succinyl-CoA synthetase alpha subunit: J451_01025; succinyl-CoA synthetase beta subunit: sucC (J451_01030).
Step 8: Succinate <=> Fumarate. Quinone + Succinate <=> Hydroquinone + Fumarate (R02164, EC 1.3.5.1). Catalysed by succinate dehydrogenase flavoprotein subunit: J451_07510; succinate dehydrogenase iron-sulfur subunit: J451_07505; succinate dehydrogenase subunit C: J451_07500; succinate dehydrogenase subunit D: J451_07495.
Step 9: Fumarate <=> (S)-Malate. (S)-Malate <=> Fumarate + H2O (R01082, EC 4.2.1.2). Catalysed by fumarate hydratase, class II: J451_07425.
Step 10: (S)-Malate <=> Oxaloacetate. (S)-Malate + NAD+ <=> Oxaloacetate + NADH + H+ (R00342, EC 1.1.1.37). Catalysed by malate dehydrogenase: J451_05305.

[Reaction sequence 2]
Step 1: Glycerone phosphate <=> D-Glyceraldehyde 3-phosphate. D-Glyceraldehyde 3-phosphate <=> Glycerone phosphate (R01015, EC 5.3.1.1). Catalysed by triosephosphate isomerase (TIM): J451_06260.
Step 2: D-Glyceraldehyde 3-phosphate <=> 3-Phospho-D-glyceroyl phosphate. D-Glyceraldehyde 3-phosphate + Orthophosphate + NAD+ <=> 3-Phospho-D-glyceroyl phosphate + NADH + H+ (R01061, EC 1.2.1.12). Catalysed by glyceraldehyde 3-phosphate dehydrogenase (phosphorylating): J451_01140.
Step 3: 3-Phospho-D-glyceroyl phosphate <=> 3-Phospho-D-glycerate. ATP + 3-Phospho-D-glycerate <=> ADP + 3-Phospho-D-glyceroyl phosphate (R01512, EC 2.7.2.3). Catalysed by phosphoglycerate kinase: J451_04540.
Step 4: 3-Phospho-D-glycerate <=> 2-Phospho-D-glycerate. 2-Phospho-D-glycerate <=> 3-Phospho-D-glycerate (R01518, EC 5.4.2.11). Catalysed by 2,3-bisphosphoglycerate-dependent phosphoglycerate mutase: gpmA (J451_02990).
Step 5: 2-Phospho-D-glycerate <=> Phosphoenolpyruvate. 2-Phospho-D-glycerate <=> Phosphoenolpyruvate + H2O (R00658, EC 4.2.1.11). Catalysed by enolase 1/2/3: eno (J451_11905).
Step 6: Phosphoenolpyruvate => Pyruvate. ATP + Pyruvate <=> ADP + Phosphoenolpyruvate (R00200, EC 2.7.1.40). Catalysed by pyruvate kinase: J451_04710.

[Reaction sequence 3]
Step 1: beta-D-Glucose 6-phosphate => D-Glucono-1,5-lactone 6-phosphate. beta-D-Glucose 6-phosphate + NADP+ <=> D-Glucono-1,5-lactone 6-phosphate + NADPH + H+ (R02736, EC 1.1.1.363, 1.1.1.49). Catalysed by glucose-6-phosphate 1-dehydrogenase: J451_05935. Alternatively: beta-D-Glucose 6-phosphate + NAD+ <=> D-Glucono-1,5-lactone 6-phosphate + NADH + H+ (R10907, EC 1.1.1.363). Catalysed by glucose-6-phosphate 1-dehydrogenase: J451_05935.
Step 2: D-Glucono-1,5-lactone 6-phosphate => 6-Phospho-D-gluconate. D-Glucono-1,5-lactone 6-phosphate + H2O <=> 6-Phospho-D-gluconate (R02035, EC 3.1.1.31). Catalysed by 6-phosphogluconolactonase: J451_05930.
Step 3: 6-Phospho-D-gluconate => D-Ribulose 5-phosphate. 6-Phospho-D-gluconate + NADP+ <=> D-Ribulose 5-phosphate + CO2 + NADPH + H+ (R01528, EC 1.1.1.44). Catalysed by 6-phosphogluconate dehydrogenase: J451_05915. Alternatively: 6-Phospho-D-gluconate + NAD+ <=> D-Ribulose 5-phosphate + CO2 + NADH + H+ (R10221, EC 1.1.1.343). Catalysed by 6-phosphogluconate dehydrogenase: J451_05915.

[Reaction sequence 4]
Step 1: 3-Phospho-D-glycerate => 3-Phosphonooxypyruvate. 3-Phospho-D-glycerate + NAD+ <=> 3-Phosphonooxypyruvate + NADH + H+ (R01513, EC 1.1.1.95). Catalysed by D-3-phosphoglycerate dehydrogenase / 2-oxoglutarate reductase: J451_10340.
Step 2: 3-Phosphonooxypyruvate => O-Phospho-L-serine. O-Phospho-L-serine + 2-Oxoglutarate <=> 3-Phosphonooxypyruvate + L-Glutamate (R04173, EC 2.6.1.52). Catalysed by phosphoserine aminotransferase: J451_00230.
Step 3: O-Phospho-L-serine => L-Serine. O-Phospho-L-serine + H2O <=> L-Serine + Orthophosphate (R00582, EC 3.1.3.3). Catalysed by phosphoserine phosphatase: J451_05325.

[Reaction sequence 5]
Step 1: L-Serine => O-Acetyl-L-serine. L-Serine + Acetyl-CoA <=> O-Acetyl-L-serine + CoA (R00586, EC 2.3.1.30). Catalysed by serine O-acetyltransferase: J451_06125.
Step 2: O-Acetyl-L-serine + Hydrogen sulfide => L-Cysteine. O-Acetyl-L-serine + Hydrogen sulfide <=> L-Cysteine + Acetate (R00897, EC 2.5.1.47). Catalysed by cysteine synthase: J451_04170.

[Reaction sequence 6]
Step 1: Acetyl-CoA <=> Acetyl phosphate. Acetyl-CoA + Orthophosphate <=> CoA + Acetyl phosphate (R00230, EC 2.3.1.8). Catalysed by phosphate acetyltransferase: J451_02055.
Step 2: Acetyl phosphate <=> Acetate. ATP + Acetate <=> ADP + Acetyl phosphate (R00315, EC 2.7.2.1). Catalysed by acetate kinase: J451_02050.

[Reaction sequence 7 (genes listed for only part of it)]
Step 1: beta-D-Glucose 6-phosphate => D-Glucono-1,5-lactone 6-phosphate. Reaction R02736 (J451_05935), as in step 1 of reaction sequence 3. Alternatively: Reaction R10907 (J451_05935), as in step 1 of reaction sequence 3.
Step 2: D-Glucono-1,5-lactone 6-phosphate => 6-Phospho-D-gluconate. Reaction R02035 (J451_05930), as in step 2 of reaction sequence 3.
Step 3: 6-Phospho-D-gluconate => D-Ribulose 5-phosphate. Reaction R01528 (J451_05915), as in step 3 of reaction sequence 3. Alternatively: Reaction R10221 (J451_05915), as in step 3 of reaction sequence 3.
Step 4: D-Ribulose 5-phosphate <=> D-Xylulose 5-phosphate (R01529, EC 5.1.3.1). Catalysed by ribulose-phosphate 3-epimerase: J451_06310.
Step 5: From the product of step 3: D-Ribulose 5-phosphate <=> D-Ribose 5-phosphate. D-Ribose 5-phosphate <=> D-Ribulose 5-phosphate (R01056, EC 5.3.1.6). Catalysed by ribose 5-phosphate isomerase A: J451_10335.
Step 6: D-Ribose 5-phosphate + D-Xylulose 5-phosphate <=> Sedoheptulose 7-phosphate + D-Glyceraldehyde 3-phosphate. Sedoheptulose 7-phosphate + D-Glyceraldehyde 3-phosphate <=> D-Ribose 5-phosphate + D-Xylulose 5-phosphate (R01641, EC 2.2.1.1). Catalysed by transketolase: J451_12215.
Step 7: Sedoheptulose 7-phosphate + D-Glyceraldehyde 3-phosphate <=> D-Erythrose 4-phosphate + D-Fructose 6-phosphate. Reaction R08575. No gene is listed for this step.
Step 8: D-Erythrose 4-phosphate + D-Xylulose 5-phosphate <=> D-Fructose 6-phosphate + D-Glyceraldehyde 3-phosphate. D-Fructose 6-phosphate + D-Glyceraldehyde 3-phosphate <=> D-Erythrose 4-phosphate + D-Xylulose 5-phosphate (R01067, EC 2.2.1.1). Catalysed by transketolase: J451_12215.
Step 9: D-Fructose 6-phosphate <=> alpha-D-Glucose 6-phosphate. alpha-D-Glucose 6-phosphate <=> D-Fructose 6-phosphate (R13199, EC 5.3.1.9). Catalysed by glucose-6-phosphate isomerase: J451_04400.
Step 10: alpha-D-Glucose 6-phosphate <=> beta-D-Glucose 6-phosphate (R02739, EC 5.3.1.9). Catalysed by glucose-6-phosphate isomerase: J451_04400.

[Reaction sequence 8 (genes listed for only part of it)]
Step 1: CO2 + D-Ribulose 1,5-bisphosphate => 3-Phospho-D-glycerate. Reaction R00024. No gene is listed for this step.
Step 2: 3-Phospho-D-glycerate <=> 3-Phospho-D-glyceroyl phosphate. Reaction R01512 (J451_04540), as in step 3 of reaction sequence 2.
Step 3: 3-Phospho-D-glyceroyl phosphate <=> D-Glyceraldehyde 3-phosphate. Reaction R01061 (J451_01140), as in step 2 of reaction sequence 2.
Step 4: D-Glyceraldehyde 3-phosphate <=> Glycerone phosphate. Reaction R01015 (J451_06260), as in step 1 of reaction sequence 2.
Step 5: D-Glyceraldehyde 3-phosphate + Glycerone phosphate <=> D-Fructose 1,6-bisphosphate. D-Fructose 1,6-bisphosphate <=> Glycerone phosphate + D-Glyceraldehyde 3-phosphate (R01068, EC 4.1.2.13). Catalysed by fructose-bisphosphate aldolase, class II: J451_04535.
Step 6: D-Fructose 1,6-bisphosphate => D-Fructose 6-phosphate. D-Fructose 1,6-bisphosphate + H2O <=> D-Fructose 6-phosphate + Orthophosphate (R00762, EC 3.1.3.11). Catalysed by fructose-1,6-bisphosphatase I: J451_10105.
Step 7: D-Fructose 6-phosphate + D-Glyceraldehyde 3-phosphate <=> D-Erythrose 4-phosphate + D-Xylulose 5-phosphate. Reaction R01067 (J451_12215), as in step 8 of reaction sequence 7.
Step 8: D-Erythrose 4-phosphate + Glycerone phosphate => Sedoheptulose 1,7-bisphosphate. Sedoheptulose 1,7-bisphosphate <=> Glycerone phosphate + D-Erythrose 4-phosphate (R01829, EC 4.1.2.13). Catalysed by fructose-bisphosphate aldolase, class II: J451_04535.
Step 9: From the product of step 7: D-Erythrose 4-phosphate + D-Fructose 6-phosphate <=> Sedoheptulose 7-phosphate + D-Glyceraldehyde 3-phosphate. Reaction R08575. No gene is listed for this step.
Step 10: From the product of step 8: Sedoheptulose 1,7-bisphosphate => Sedoheptulose 7-phosphate. Reaction R01845. No gene is listed for this step.
Step 11: Sedoheptulose 7-phosphate + D-Glyceraldehyde 3-phosphate <=> D-Ribose 5-phosphate + D-Xylulose 5-phosphate. Reaction R01641 (J451_12215), as in step 6 of reaction sequence 7.
Step 12: D-Ribose 5-phosphate <=> D-Ribulose 5-phosphate. Reaction R01056 (J451_10335), as in step 5 of reaction sequence 7.
Step 13: From the product of step 11: D-Xylulose 5-phosphate <=> D-Ribulose 5-phosphate. Reaction R01529 (J451_06310), as in step 4 of reaction sequence 7.
Step 14: D-Ribulose 5-phosphate => D-Ribulose 1,5-bisphosphate. Reaction R01523. No gene is listed for this step.

[Reaction sequence 9 (genes listed for only part of it)]
Step 1: Glycine => L-Serine. 5,10-Methylenetetrahydrofolate + Glycine + H2O <=> Tetrahydrofolate + L-Serine (R00945, EC 2.1.2.1). Catalysed by glycine hydroxymethyltransferase: J451_05105.
Step 2: L-Serine => Hydroxypyruvate. Reaction R00588. No gene is listed for this step.
Step 3: Hydroxypyruvate => D-Glycerate. D-Glycerate + NAD+ <=> Hydroxypyruvate + NADH + H+ (R01388, EC 1.1.1.29). Catalysed by glycerate dehydrogenase: J451_05190.
Step 4: D-Glycerate => 2-Phospho-D-glycerate. Reaction R08572. No gene is listed for this step.
Step 5: 2-Phospho-D-glycerate <=> Phosphoenolpyruvate. Reaction R00658 (eno), as in step 5 of reaction sequence 2.
Step 6: Phosphoenolpyruvate => Oxaloacetate. Orthophosphate + Oxaloacetate <=> H2O + Phosphoenolpyruvate + CO2 (R00345, EC 4.1.1.31). Catalysed by phosphoenolpyruvate carboxylase: J451_03445.
Step 7: Oxaloacetate <=> (S)-Malate. Reaction R00342 (J451_05305), as in step 10 of reaction sequence 1.
Step 8: (S)-Malate => L-Malyl-CoA. Reaction R01256. No gene is listed for this step.
Step 9: L-Malyl-CoA <=> Glyoxylate. Reaction R00473. No gene is listed for this step.
Step 10: Glyoxylate => Glycine. Reaction R00588. No gene is listed for this step.

[Reaction sequence 10 (genes listed for only part of it)]
Step 1: D-Gluconic acid => 2-Dehydro-3-deoxy-D-gluconate. Reaction R01538. No gene is listed for this step.
Step 2: 2-Dehydro-3-deoxy-D-gluconate => 2-Dehydro-3-deoxy-6-phospho-D-gluconate. ATP + 2-Dehydro-3-deoxy-D-gluconate <=> ADP + 2-Dehydro-3-deoxy-6-phospho-D-gluconate (R01541, EC 2.7.1.45). Catalysed by 2-dehydro-3-deoxygluconokinase: J451_07680.
Step 3: 2-Dehydro-3-deoxy-6-phospho-D-gluconate <=> D-Glyceraldehyde 3-phosphate + Pyruvate (R05605, EC 4.1.2.14). Catalysed by 2-dehydro-3-deoxyphosphogluconate aldolase / (4S)-4-hydroxy-2-oxoglutarate aldolase: J451_07685.
Step 4: D-Glyceraldehyde 3-phosphate <=> 3-Phospho-D-glyceroyl phosphate. Reaction R01061 (J451_01140), as in step 2 of reaction sequence 2.
Step 5: 3-Phospho-D-glyceroyl phosphate <=> 3-Phospho-D-glycerate. Reaction R01512 (J451_04540), as in step 3 of reaction sequence 2.

[Further reactions]
  Acetyl-CoA => Malonyl-CoA. ATP + Acetyl-CoA + HCO3- <=> ADP + Orthophosphate + Malonyl-CoA (R00742, EC 6.4.1.2). Catalysed by acetyl-CoA carboxylase, biotin carboxylase subunit: J451_09410; acetyl-CoA carboxylase carboxyl transferase subunit alpha: J451_07265; acetyl-CoA carboxylase carboxyl transferase subunit beta: J451_01880; acetyl-CoA carboxylase biotin carboxyl carrier protein: J451_09415.
  D-Fructose 6-phosphate => D-Fructose 1,6-bisphosphate. ATP + D-Fructose 6-phosphate <=> ADP + D-Fructose 1,6-bisphosphate (R00756, EC 2.7.1.11). Catalysed by 6-phosphofructokinase 1: J451_03790.
  Hydrogen peroxide => Oxygen. 2 Hydrogen peroxide <=> Oxygen + 2 H2O (R00009, EC 1.11.1.6). Catalysed by catalase: J451_06595.
  Glycine => Ammonia. Glycine + Tetrahydrofolate + NAD+ <=> 5,10-Methylenetetrahydrofolate + Ammonia + CO2 + NADH + H+ (R01221, EC 1.4.1.27). Catalysed by dihydrolipoyl dehydrogenase: J451_00150.
  10-Formyltetrahydrofolate => 5,10-Methenyltetrahydrofolate. 5,10-Methenyltetrahydrofolate + H2O <=> 10-Formyltetrahydrofolate + H+ (R01655, EC 3.5.4.9). Catalysed by methylenetetrahydrofolate dehydrogenase (NADP+) / methenyltetrahydrofolate cyclohydrolase: J451_03805.
  5,10-Methenyltetrahydrofolate => 5,10-Methylenetetrahydrofolate. 5,10-Methylenetetrahydrofolate + NADP+ <=> 5,10-Methenyltetrahydrofolate + NADPH (R01220, EC 1.5.1.5). Catalysed by methylenetetrahydrofolate dehydrogenase (NADP+) / methenyltetrahydrofolate cyclohydrolase: J451_03805.
  5,10-Methylenetetrahydrofolate => 5-Methyltetrahydrofolate. 5-Methyltetrahydrofolate + NAD+ <=> 5,10-Methylenetetrahydrofolate + NADH + H+ (R07168, EC 1.5.1.54). Catalysed by methylenetetrahydrofolate reductase (NADH): metF (J451_11310).
  3-Oxopropanoate => Acetyl-CoA. 3-Oxopropanoate + CoA + NAD+ <=> Acetyl-CoA + CO2 + NADH + H+ (R00705, EC 1.2.1.18, 1.2.1.27). Catalysed by malonate-semialdehyde dehydrogenase (acetylating) / methylmalonate-semialdehyde dehydrogenase: J451_09285.
  3-Oxopropanoate => Acetyl-CoA. 3-Oxopropanoate + CoA + NADP+ <=> Acetyl-CoA + CO2 + NADPH + H+ (R00706, EC 1.2.1.18). Catalysed by malonate-semialdehyde dehydrogenase (acetylating) / methylmalonate-semialdehyde dehydrogenase: J451_09285.
  Oxaloacetate => Phosphoenolpyruvate. ATP + Oxaloacetate <=> ADP + Phosphoenolpyruvate + CO2 (R00341, EC 4.1.1.49). Catalysed by phosphoenolpyruvate carboxykinase (ATP): J451_13330.
  (S)-Malate <=> Pyruvate + CO2. (S)-Malate + NADP+ <=> Pyruvate + CO2 + NADPH + H+ (R00216, EC 1.1.1.40). Catalysed by malate dehydrogenase (oxaloacetate-decarboxylating)(NADP+): J451_02700.
  Dihydrolipoylprotein => Lipoylprotein. Dihydrolipoylprotein + NAD+ <=> Lipoylprotein + NADH + H+ (R03815, EC 1.8.1.4). Catalysed by dihydrolipoyl dehydrogenase: J451_00150.
  D-Ribose 5-phosphate <=> 5-Phospho-alpha-D-ribose 1-diphosphate. ATP + D-Ribose 5-phosphate <=> AMP + 5-Phospho-alpha-D-ribose 1-diphosphate (R01049, EC 2.7.6.1). Catalysed by ribose-phosphate pyrophosphokinase: J451_00130.
  (Z)-But-2-ene-1,2,3-tricarboxylate <=> (2S,3R)-3-Hydroxybutane-1,2,3-tricarboxylate. (2S,3R)-3-Hydroxybutane-1,2,3-tricarboxylate <=> (Z)-But-2-ene-1,2,3-tricarboxylate + H2O (R04425, EC 4.2.1.99). Catalysed by aconitate hydratase 2 / 2-methylisocitrate dehydratase: J451_01960.
  Pyruvate => Acetyl-CoA. Pyruvate + CoA + NAD+ <=> Acetyl-CoA + CO2 + NADH + H+ (R00209, EC 1.2.1.104). Catalysed by pyruvate dehydrogenase E1 component: aceE (J451_00140); dihydrolipoyl dehydrogenase: J451_00150; pyruvate dehydrogenase E2 component (dihydrolipoyllysine-residue acetyltransferase): aceF (J451_00145).
  2-Oxoglutarate => Succinyl-CoA. 2-Oxoglutarate + CoA + NAD+ <=> Succinyl-CoA + CO2 + NADH + H+ (R08549, EC 1.2.1.105). Catalysed by 2-oxoglutarate dehydrogenase E1 component: J451_01040; dihydrolipoyl dehydrogenase: J451_00150; 2-oxoglutarate dehydrogenase E2 component (dihydrolipoamide succinyltransferase): J451_01035.
  alpha-D-Glucose 6-phosphate <=> beta-D-Fructose 6-phosphate (R02740, EC 5.3.1.9). Catalysed by glucose-6-phosphate isomerase: J451_04400.
  L-Serine => Ammonia + Pyruvate. L-Serine <=> Pyruvate + Ammonia (R00220, EC 4.3.1.17, 4.3.1.19). Catalysed by L-serine dehydratase: J451_12085; threonine dehydratase: J451_10325.
  Formate => CO2. Formate + NAD+ <=> H+ + CO2 + NADH (R00519, EC 1.17.1.9). Catalysed by formate dehydrogenase major subunit: J451_04485, J451_04490; formate dehydrogenase iron-sulfur subunit: J451_04495; formate dehydrogenase subunit gamma: J451_04500.
  D-Gluconic acid => 6-Phospho-D-gluconate. ATP + D-Gluconic acid <=> ADP + 6-Phospho-D-gluconate (R01737, EC 2.7.1.12). Catalysed by gluconokinase: idnK (J451_09250).
  Formaldehyde => Formate. S-Formylglutathione + H2O <=> Formate + Glutathione (R00527, EC 3.1.2.12). Catalysed by S-formylglutathione hydrolase: J451_06695.
  D-Glucono-1,5-lactone => D-Gluconic acid. D-Glucono-1,5-lactone + H2O <=> D-Gluconic acid (R01519, EC 3.1.1.17). Catalysed by gluconolactonase: J451_07975.

This pathway is Carbon metabolism - Mannheimia haemolytica D174.
KEGG pathway mhao01200
Class: Pathway map

[Modules complete in this genome]
  Serine biosynthesis, glycerate-3P => serine (M00020)
  Cysteine biosynthesis, serine => cysteine (M00021)
  Citrate cycle, first carbon oxidation, oxaloacetate => 2-oxoglutarate (M00010)
  Citrate cycle, second carbon oxidation, 2-oxoglutarate => oxaloacetate (M00011)
  Glycolysis, core module involving three-carbon compounds (M00002)
  PRPP biosynthesis, ribose-5P => PRPP (M00005)
  Pentose phosphate pathway, oxidative phase, glucose-6P => ribulose-5P (M00006)
  Citrate cycle (TCA cycle, Krebs cycle) (M00009)
  Phosphate acetyltransferase-acetate kinase pathway, acetyl-CoA => acetate (M00579)
  CAM (Crassulacean acid metabolism), dark (M00168)
  Pyruvate oxidation, pyruvate => acetyl-CoA (M00307)
